A KEGG organism pathway
Organism: Mesorhizobium sp. M9A.F.Ca.ET.002.03.1.2 (Prokaryotes > Bacteria > Alphaproteobacteria > Mesorhizobium)
Genes are placed on KEGG's reference pathway by orthology. The organism may not use every step.

Interactions and regulation (reference wiring, genes placed by orthology):
* ptsP activates EJ066_09170 [ptsH]/EJ066_10145 [ptsH] by phosphorylation.
* EJ066_09170 [ptsH]/EJ066_10145 [ptsH] activates EJ066_09165 [manXa] by phosphorylation.
* EJ066_09165 [manXa] is linked to D-Mannose 6-phosphate (relation type not given).
* D-Mannose is linked to EJ066_09165 [manXa] (relation type not given).
* Nitrogen is linked to ptsN (relation type not given).

Genes:
* ptsP (EJ066_10140): phosphoenolpyruvate--protein phosphotransferase [K08483; EC 2.7.3.9]
* EJ066_09170: HPr family phosphocarrier protein [K02784]
* EJ066_10145: HPr family phosphocarrier protein [K02784]
* EJ066_09165: PTS sugar transporter subunit IIA [K02793; EC 2.7.1.191]
* ptsP (EJ066_03365): phosphoenolpyruvate--protein phosphotransferase [K08484; EC 2.7.3.9]
* ptsN (EJ066_02685): PTS IIA-like nitrogen-regulatory protein PtsN [K02806; EC 2.7.1.-]

The pathway described above: Phosphotransferase system (PTS) - Mesorhizobium sp. M9A.F.Ca.ET.002.03.1.2
KEGG pathway mesm02060
Class: Environmental Information Processing > Membrane transport
